A KEGG organism pathway
Organism: Arthrobacter zhangbolii (Prokaryotes > Bacteria > Actinomycetota > Arthrobacter)
Projected from a reference pathway through KEGG orthologs, so not all of it need apply to this organism.
Only part of this genome's gene assignments is listed here. (part 5 of 5)

[Further reactions]
* Sucrose <=> D-Glucose + D-Fructose. Sucrose + H2O <=> D-Fructose + D-Glucose (R00801, EC 3.2.1.20). Catalysed by alpha-glucosidase: MUK71_02590, MUK71_04345, MUK71_08955.
* alpha,alpha'-Trehalose 6-phosphate <=> alpha,alpha-Trehalose. alpha,alpha'-Trehalose 6-phosphate + H2O <=> alpha,alpha-Trehalose + Orthophosphate (R02778, EC 3.1.3.12). Catalysed by trehalose 6-phosphate phosphatase: otsB (MUK71_02610).
* Cellobiose <=> D-Glucose. Cellobiose + H2O <=> 2 D-Glucose (R00306, EC 3.2.1.21). Catalysed by beta-glucosidase: MUK71_13490.
* Cellodextrin <=> Cellobiose. Cellodextrin + (n-2) H2O <=> (n-2) D-Glucose + Cellobiose (R02887, EC 3.2.1.21). Catalysed by beta-glucosidase: MUK71_13490.
* beta-D-Glucoside <=> D-Glucose. beta-D-Glucoside + H2O <=> D-Glucose + ROH (R03527, EC 3.2.1.21). Catalysed by beta-glucosidase: MUK71_13490.
* D-Glucuronolactone <=> D-Glucarate. D-Glucuronolactone + NAD+ + 2 H2O <=> D-Glucarate + NADH + H+ (R02957, EC 1.2.1.3). Catalysed by aldehyde dehydrogenase (NAD+): MUK71_00340.
* L-Arabinose <=> L-Ribulose (R01761, EC 5.3.1.4). Catalysed by L-arabinose isomerase: araA (MUK71_15955).
* Indole-3-acetaldehyde <=> Indole-3-acetate. Indole-3-acetaldehyde + NAD+ + H2O <=> Indole-3-acetate + NADH + H+ (R02678, EC 1.2.1.3). Catalysed by aldehyde dehydrogenase (NAD+): MUK71_00340.
* 3-Oxoadipyl-CoA <=> 3-Oxoadipate. Succinyl-CoA + 3-Oxoadipate <=> Succinate + 3-Oxoadipyl-CoA (R02990, EC 2.8.3.6). Catalysed by 3-oxoadipate CoA-transferase, alpha subunit: MUK71_12780; 3-oxoadipate CoA-transferase, beta subunit: MUK71_12775.
* 3-Oxoadipate <=> 2-Maleylacetate. 3-Oxoadipate + NAD+ <=> 2-Maleylacetate + NADH + H+ (R02988, EC 1.3.1.32). Catalysed by maleylacetate reductase: MUK71_03345.
* 3-Oxoadipate <=> 2-Maleylacetate. 3-Oxoadipate + NADP+ <=> 2-Maleylacetate + NADPH + H+ (R02989, EC 1.3.1.32). Catalysed by maleylacetate reductase: MUK71_03345.
* L-Formylkynurenine <=> Formylanthranilate. L-Formylkynurenine + H2O <=> Formylanthranilate + L-Alanine (R03936, EC 3.7.1.3). Catalysed by kynureninase: MUK71_08745.
* Anthranilate <=> L-Kynurenine. L-Kynurenine + H2O <=> Anthranilate + L-Alanine (R00987, EC 3.7.1.3). Catalysed by kynureninase: MUK71_08745.
* 3-Hydroxyanthranilate <=> Cinnavalininate. 2 3-Hydroxyanthranilate + 4 Oxygen <=> Cinnavalininate + 2 Superoxide + 2 Hydrogen peroxide + 2 H+ (R02670, EC 1.11.1.6). Catalysed by catalase: MUK71_04410.
* Nicotinate D-ribonucleotide <=> Deamino-NAD+. Deamino-NAD+ + H2O <=> AMP + Nicotinate D-ribonucleotide (R03004, EC 3.6.1.22). Catalysed by NAD+ diphosphatase: nudC (MUK71_11860).
* dGDP <=> dGTP. dGTP + Pyruvate <=> dGDP + Phosphoenolpyruvate (R01858, EC 2.7.1.40). Catalysed by pyruvate kinase: pyk.
* dGDP <=> dGMP. ATP + dGMP <=> ADP + dGDP (R02090, EC 2.7.4.8). Catalysed by guanylate kinase: gmk.
* dCDP <=> dCMP. ATP + dCMP <=> ADP + dCDP (R01665, EC 2.7.4.25). Catalysed by CMP/dCMP kinase: cmk.
* Links Enzyme N6-(lipoyl)lysine + 4-Methyl-2-oxopentanoate and [Dihydrolipoyllysine-residue (2-methylpropanoyl)transferase] S-(3-methylbutanoyl)dihydrolipoyllysine. 4-Methyl-2-oxopentanoate + Enzyme N6-(lipoyl)lysine <=> [Dihydrolipoyllysine-residue (2-methylpropanoyl)transferase] S-(3-methylbutanoyl)dihydrolipoyllysine + CO2 (R01702, EC 1.2.4.4). Catalysed by 2-oxoisovalerate dehydrogenase E1 component subunit beta: MUK71_05800.
* L-Alanine <=> Pyruvate. L-Alanine + NAD+ + H2O <=> Pyruvate + Ammonia + NADH + H+ (R00396, EC 1.4.1.1). Catalysed by alanine dehydrogenase: ald (MUK71_15500).
* L-Alanine <=> D-Alanine (R00401, EC 5.1.1.1). Catalysed by alanine racemase: alr (MUK71_12460).
* 2,3-Dihydroxytoluene <=> 2-Hydroxy-6-keto-2,4-heptadienoate. 2,3-Dihydroxytoluene + Oxygen <=> 2-Hydroxy-6-keto-2,4-heptadienoate (R04089, EC 1.13.11.2). Catalysed by catechol 2,3-dioxygenase: MUK71_10375.
* Indole <=> L-Tryptophan. L-Serine + Indole <=> L-Tryptophan + H2O (R00674, EC 4.2.1.20). Catalysed by tryptophan synthase alpha chain: trpA; tryptophan synthase beta chain: trpB.
* Pyridoxamine phosphate <=> Pyridoxamine. ATP + Pyridoxamine <=> ADP + Pyridoxamine phosphate (R02493, EC 2.7.1.35). Catalysed by pyridoxine kinase: thiD.
* D-Gluconic acid <=> D-Glucono-1,5-lactone. D-Glucono-1,5-lactone + H2O <=> D-Gluconic acid (R01519, EC 3.1.1.17). Catalysed by gluconolactonase: MUK71_14645.
* D-Gluconic acid <=> 6-Phospho-D-gluconate. ATP + D-Gluconic acid <=> ADP + 6-Phospho-D-gluconate (R01737, EC 2.7.1.12). Catalysed by gluconokinase: MUK71_03230.
* O-Phospho-L-serine <=> L-Cysteine. O-Phospho-L-serine + Hydrogen sulfide <=> L-Cysteine + Orthophosphate (R07274, EC 2.5.1.47). Catalysed by cysteine synthase: cysK.
* Thymidine <=> dTMP. ATP + Thymidine <=> ADP + dTMP (R01567, EC 2.7.1.21). Catalysed by thymidine kinase: MUK71_07035.
* 3-Oxopimeloyl-CoA <=> Glutaryl-CoA. 3-Oxopimeloyl-CoA + CoA <=> Glutaryl-CoA + Acetyl-CoA (R05586, EC 2.3.1.16). Catalysed by acetyl-CoA acyltransferase: MUK71_07135.
* (S)-Allantoin <=> (R)(-)-Allantoin (R03925, EC 5.1.99.3). Catalysed by allantoin racemase: MUK71_07795.
* Urea <=> HCO3-. Urea + 2 H2O <=> HCO3- + 2 Ammonia (R13420, EC 3.5.1.5). Catalysed by urease subunit alpha: ureC (MUK71_06885); urease subunit gamma: MUK71_04385, MUK71_06900.
* HCO3- <=> CO2. HCO3- + H+ <=> CO2 + H2O (R10092, EC 4.2.1.1). Catalysed by carbonic anhydrase: MUK71_04880.
* ADP-glucose <=> alpha-Maltose 1-phosphate. ADP-glucose + D-Glucose 1-phosphate <=> ADP + alpha-Maltose 1-phosphate (R11530, EC 2.4.1.342). Catalysed by alpha-maltose-1-phosphate synthase: glgA (MUK71_08715).
* alpha-Maltose 1-phosphate <=> Amylose. alpha-Maltose 1-phosphate + Amylose(n) <=> Orthophosphate + Amylose(n+2) (R09994, EC 2.4.99.16). Catalysed by starch synthase (maltosyl-transferring): MUK71_02530.
* Starch <=> Dextrin. Starch <=> Dextrin + Maltose (R02112, EC 3.2.1.1). Catalysed by maltose alpha-D-glucosyltransferase / alpha-amylase: treS (MUK71_02535).
* Maltodextrin <=> Maltose. Maltodextrin + H2O <=> Maltose (R11262, EC 3.2.1.1). Catalysed by maltose alpha-D-glucosyltransferase / alpha-amylase: treS.
* Maltose <=> D-Glucose. Maltose + H2O <=> 2 D-Glucose (R00028, EC 3.2.1.20). Catalysed by alpha-glucosidase: MUK71_02590, MUK71_04345, MUK71_08955.
* Maltose <=> alpha,alpha-Trehalose (R01557, EC 5.4.99.16). Catalysed by maltose alpha-D-glucosyltransferase / alpha-amylase: treS.
* Maltose <=> D-Glucose. Amylose + n D-Glucose <=> n Maltose (R05196, EC 2.4.1.25). Catalysed by 4-alpha-glucanotransferase: malQ.
* Naringenin <=> Naringenin 7-O-beta-D-glucoside. Naringenin 7-O-beta-D-glucoside + H2O <=> Naringenin + beta-D-Glucose (R13081, EC 3.2.1.21). Catalysed by beta-glucosidase: MUK71_13490.
* (S)-4-Hydroxymandelonitrile <=> Dhurrin. Dhurrin + H2O <=> (S)-4-Hydroxymandelonitrile + beta-D-Glucose (R10035, EC 3.2.1.21). Catalysed by beta-glucosidase: MUK71_13490.
* 2-Hydroxyhepta-2,4-dienedioate <=> 2,4-Dihydroxyhept-2-enedioate. 2-Hydroxyhepta-2,4-dienedioate + H2O <=> 2,4-Dihydroxyhept-2-enedioate (R06897, EC 4.2.1.-). Catalysed by 2-oxo-hept-3-ene-1,7-dioate hydratase: hpaH (MUK71_15050).
* 2-Oxohept-3-enedioate <=> 2,4-Dihydroxyhept-2-enedioate. 2-Oxohept-3-enedioate + H2O <=> 2,4-Dihydroxyhept-2-enedioate (R04132, EC 4.2.1.-). Catalysed by 2-oxo-hept-3-ene-1,7-dioate hydratase: hpaH.
* L-Ribulose 5-phosphate <=> L-Ribulose. ATP + L-Ribulose <=> ADP + L-Ribulose 5-phosphate (R02439, EC 2.7.1.16). Catalysed by L-ribulokinase: araB.
* Formaldehyde <=> Formate. Formaldehyde + NAD+ + H2O <=> Formate + NADH + H+ (R00604, EC 1.2.1.46). Catalysed by glutathione-independent formaldehyde dehydrogenase: fdhA (MUK71_13090).
* Propanoate <=> Propanoyl-CoA. ATP + Propanoate + CoA <=> AMP + Diphosphate + Propanoyl-CoA (R00925, EC 6.2.1.1). Catalysed by acetyl-CoA synthetase: acs, MUK71_14520.
* Propanoate <=> Propanoyl phosphate. ATP + Propanoate <=> ADP + Propanoyl phosphate (R01353, EC 2.7.2.1). Catalysed by acetate kinase: MUK71_00715.
* myo-Inositol 4-phosphate <=> myo-Inositol. myo-Inositol 4-phosphate + H2O <=> myo-Inositol + Orthophosphate (R01186, EC 3.1.3.25). Catalysed by myo-inositol-1(or 4)-monophosphatase: MUK71_05420.
* Glycerone <=> Glycerone phosphate. Phosphoenolpyruvate + Glycerone <=> Pyruvate + Glycerone phosphate (R01012, EC 2.7.1.121). Catalysed by phosphoenolpyruvate---glycerone phosphotransferase subunit DhaK: dhaK (MUK71_00540); phosphoenolpyruvate---glycerone phosphotransferase subunit DhaL: dhaL (MUK71_00545); phosphoenolpyruvate---glycerone phosphotransferase subunit DhaM: dhaM (MUK71_00550).
* 4-Aminobutyraldehyde <=> 4-Aminobutanoate. 4-Aminobutyraldehyde + NADP+ + H2O <=> 4-Aminobutanoate + NADPH + H+ (R01986, EC 1.2.1.3). Catalysed by aldehyde dehydrogenase (NAD+): MUK71_00340.
* 4-Aminobutyraldehyde <=> 4-Aminobutanoate. 4-Aminobutyraldehyde + NAD+ + H2O <=> 4-Aminobutanoate + NADH + H+ (R02549, EC 1.2.1.3). Catalysed by aldehyde dehydrogenase (NAD+): MUK71_00340.
* 3,4-Dihydroxymandelaldehyde <=> 3,4-Dihydroxyphenylethyleneglycol. 3,4-Dihydroxyphenylethyleneglycol + NAD+ <=> 3,4-Dihydroxymandelaldehyde + NADH + H+ (R04880, EC 1.1.1.1). Catalysed by alcohol dehydrogenase, propanol-preferring: MUK71_02125, MUK71_14390.
* L-Glutamate 5-semialdehyde <=> L-Glutamate. L-Glutamate 5-semialdehyde + NAD+ + H2O <=> L-Glutamate + NADH + H+ (R00245, EC 1.2.1.88). Catalysed by RHH-type transcriptional regulator, proline utilization regulon repressor / proline dehydrogenase / delta 1-pyrroline-5-carboxylate dehydrogenase: MUK71_14525.
* D-Galactose <=> D-Tagatose (R13545, EC 5.3.1.4). Catalysed by L-arabinose isomerase: araA.
* UDP-L-arabinose <=> UDP-L-arabinofuranose (R09009, EC 5.4.99.9). Catalysed by UDP-galactopyranose mutase: glf.
* sn-Glycerol 3-phosphate <=> Glycerol. sn-Glycerol 3-phosphate + H2O <=> Glycerol + Orthophosphate (R00841, EC 3.1.3.21). Catalysed by glycerol-1-phosphatase: MUK71_06350.
* sn-Glycerol 3-phosphate <=> Glycerol. ATP + Glycerol <=> ADP + sn-Glycerol 3-phosphate (R00847, EC 2.7.1.30). Catalysed by glycerol kinase: glpK (MUK71_09215).
* Taurocholate <=> Cholic acid. Taurocholate + H2O <=> Cholic acid + Taurine (R02797, EC 3.5.1.24). Catalysed by choloylglycine hydrolase: bsh (MUK71_06960).
* Glycocholate <=> Cholic acid. Glycocholate + H2O <=> Cholic acid + Glycine (R05835, EC 3.5.1.24). Catalysed by choloylglycine hydrolase: bsh.
* 5-Dehydro-4-deoxy-D-glucuronate <=> (4S)-4,6-Dihydroxy-2,5-dioxohexanoate (R04383, EC 5.3.1.17). Catalysed by 4-deoxy-L-threo-5-hexosulose-uronate ketol-isomerase: kduI (MUK71_03455).
* Cardiolipin <=> Phosphatidylglycerol. 2 Phosphatidylglycerol <=> Cardiolipin + Glycerol (R07390, EC 2.7.8.-). Catalysed by cardiolipin synthase A/B: cls (MUK71_14075).
* D-Glucose 6-phosphate <=> D-Glucose. ATP + D-Glucose <=> ADP + D-Glucose 6-phosphate (R00299, EC 2.7.1.2). Catalysed by glucokinase: MUK71_03005, MUK71_06535.
* D-Glucose 6-phosphate <=> D-Fructose 6-phosphate (R00771, EC 5.3.1.9). Catalysed by glucose-6-phosphate isomerase: MUK71_08525.
* D-Glucose 6-phosphate <=> 1D-myo-Inositol 3-phosphate (R07324, EC 5.5.1.4). Catalysed by myo-inositol-1-phosphate synthase: MUK71_16085.
* D-Ornithine <=> D-Arginine. D-Arginine + H2O <=> D-Ornithine + Urea (R02458, EC 3.5.3.10). Catalysed by guanidinobutyrase / D-arginase: speB (MUK71_03110).
* Glutathione <=> Cys-Gly. Glutathione + H2O <=> Cys-Gly + L-Glutamate (R00494, EC 3.4.19.13). Catalysed by gamma-glutamyltranspeptidase / glutathione hydrolase: MUK71_04230.
* Cys-Gly <=> Glycine + L-Cysteine. Cys-Gly + H2O <=> L-Cysteine + Glycine (R00899, EC 3.4.11.2). Catalysed by aminopeptidase N: pepN (MUK71_08685), pepN (MUK71_10050).
* Glutathione <=> (5-L-Glutamyl)-L-amino acid. Glutathione + L-Amino acid <=> Cys-Gly + (5-L-Glutamyl)-L-amino acid (R01262, EC 2.3.2.2). Catalysed by gamma-glutamyltranspeptidase / glutathione hydrolase: MUK71_04230.
* R-S-Glutathione <=> R-S-Cysteinylglycine. R-S-Glutathione + H2O <=> R-S-Cysteinylglycine + L-Glutamate (R03916, EC 2.3.2.2). Catalysed by gamma-glutamyltranspeptidase / glutathione hydrolase: MUK71_04230.
* R-S-Cysteinylglycine <=> S-Substituted L-cysteine. R-S-Cysteinylglycine + H2O <=> S-Substituted L-cysteine + Glycine (R04951, EC 3.4.11.2). Catalysed by aminopeptidase N: pepN.
* Glutathione disulfide <=> Glutathione. Hydrogen peroxide + 2 Glutathione <=> Glutathione disulfide + 2 H2O (R00274, EC 1.11.1.9). Catalysed by glutathione peroxidase: MUK71_01705.
* L-Asparagine <=> L-Aspartate. L-Asparagine + H2O <=> L-Aspartate + Ammonia (R00485, EC 3.5.1.1). Catalysed by L-asparaginase: MUK71_03755.
* ITP <=> IMP. ITP + H2O <=> IMP + Diphosphate (R00720, EC 3.6.1.66). Catalysed by XTP/dITP diphosphohydrolase: rdgB.
* ITP <=> IDP. ATP + IDP <=> ADP + ITP (R00722, EC 2.7.4.6). Catalysed by nucleoside-diphosphate kinase: ndk.
* Ethanol <=> Acetaldehyde. Ethanol + NADP+ <=> Acetaldehyde + NADPH + H+ (R00746, EC 1.1.1.2). Catalysed by alcohol dehydrogenase (NADP+): MUK71_07605.
* Ethanol <=> Acetaldehyde. Ethanol + NAD+ <=> Acetaldehyde + NADH + H+ (R00754, EC 1.1.1.1). Catalysed by alcohol dehydrogenase, propanol-preferring: MUK71_02125, MUK71_14390.
* D-Xylose <=> D-Xylulose (R01432, EC 5.3.1.5). Catalysed by xylose isomerase: xylA.
* Imidazole-4-acetaldehyde <=> Imidazole-4-acetate. Imidazole-4-acetaldehyde + NAD+ + H2O <=> Imidazole-4-acetate + NADH + H+ (R04065, EC 1.2.1.3). Catalysed by aldehyde dehydrogenase (NAD+): MUK71_00340.
* Nicotinamide D-ribonucleotide <=> NAD+. NAD+ + H2O <=> AMP + Nicotinamide D-ribonucleotide (R00103, EC 3.6.1.22). Catalysed by NAD+ diphosphatase: nudC.
* Nicotinamide D-ribonucleotide <=> NAD+. ATP + Nicotinamide D-ribonucleotide <=> Diphosphate + NAD+ (R00137, EC 2.7.7.18). Catalysed by nicotinate-nucleotide adenylyltransferase: nadD.
* Deoxyuridine <=> dUMP. ATP + Deoxyuridine <=> ADP + dUMP (R02099, EC 2.7.1.21). Catalysed by thymidine kinase: MUK71_07035.
* beta-D-Fructose 6-phosphate <=> alpha-D-Glucose 6-phosphate. alpha-D-Glucose 6-phosphate <=> beta-D-Fructose 6-phosphate (R02740, EC 5.3.1.9). Catalysed by glucose-6-phosphate isomerase: MUK71_08525.
* 2-Deoxy-D-ribose 5-phosphate <=> D-Glyceraldehyde 3-phosphate. 2-Deoxy-D-ribose 5-phosphate <=> D-Glyceraldehyde 3-phosphate + Acetaldehyde (R01066, EC 4.1.2.4). Catalysed by deoxyribose-phosphate aldolase: deoC (MUK71_04125), deoC (MUK71_05295).
* 2-Deoxy-D-ribose 5-phosphate <=> Deoxyribose. 2-Deoxy-D-ribose 5-phosphate + ADP <=> Deoxyribose + ATP (R02750, EC 2.7.1.229). Catalysed by deoxyribokinase: rbsK (MUK71_04140).
* UDP-N-acetylmuramoyl-L-alanine <=> UDP-N-acetylmuramoyl-L-alanyl-D-glutamate. ATP + UDP-N-acetylmuramoyl-L-alanine + D-Glutamate <=> ADP + Orthophosphate + UDP-N-acetylmuramoyl-L-alanyl-D-glutamate (R02783, EC 6.3.2.9). Catalysed by UDP-N-acetylmuramoylalanine--D-glutamate ligase: murD (MUK71_06630).
* UDPMurNAc(oyl-L-Ala-D-gamma-Glu-L-Lys-D-Ala-D-Ala) <=> MurAc(oyl-L-Ala-D-gamma-Glu-L-Lys-D-Ala-D-Ala)-diphospho-undecaprenol. UDPMurNAc(oyl-L-Ala-D-gamma-Glu-L-Lys-D-Ala-D-Ala) + di-trans,poly-cis-Undecaprenyl phosphate <=> UMP + MurAc(oyl-L-Ala-D-gamma-Glu-L-Lys-D-Ala-D-Ala)-diphospho-undecaprenol (R05629, EC 2.7.8.13). Catalysed by phospho-N-acetylmuramoyl-pentapeptide-transferase: mraY.
* MurAc(oyl-L-Ala-D-gamma-Glu-L-Lys-D-Ala-D-Ala)-diphospho-undecaprenol <=> Undecaprenyl-diphospho-N-acetylmuramoyl-(N-acetylglucosamine)-L-alanyl-gamma-D-glutamyl-L-lysyl-D-alanyl-D-alanine. MurAc(oyl-L-Ala-D-gamma-Glu-L-Lys-D-Ala-D-Ala)-diphospho-undecaprenol + UDP-N-acetyl-alpha-D-glucosamine <=> Undecaprenyl-diphospho-N-acetylmuramoyl-(N-acetylglucosamine)-L-alanyl-gamma-D-glutamyl-L-lysyl-D-alanyl-D-alanine + UDP (R05662, EC 2.4.1.227). Catalysed by UDP-N-acetylglucosamine--N-acetylmuramyl-(pentapeptide) pyrophosphoryl-undecaprenol N-acetylglucosamine transferase: murG.
* Undecaprenyl-diphospho-N-acetylmuramoyl-(N-acetylglucosamine)-L-alanyl-gamma-D-glutamyl-L-lysyl-D-alanyl-D-alanine <=> Undecaprenyl-diphospho-N-acetylmuramoyl-(N-acetylglucosamine)-L-alanyl-D-isoglutaminyl-L-lysyl-D-alanyl-D-alanine. ATP + Undecaprenyl-diphospho-N-acetylmuramoyl-(N-acetylglucosamine)-L-alanyl-gamma-D-glutamyl-L-lysyl-D-alanyl-D-alanine + Ammonia <=> ADP + Orthophosphate + Undecaprenyl-diphospho-N-acetylmuramoyl-(N-acetylglucosamine)-L-alanyl-D-isoglutaminyl-L-lysyl-D-alanyl-D-alanine (R05030, EC 6.3.5.13). Catalysed by lipid II isoglutaminyl synthase (glutamine-hydrolysing): MUK71_09500; lipid II isoglutaminyl synthase (glutamine-hydrolysing): MUK71_09495.
* XTP <=> Xanthosine 5'-phosphate. XTP + H2O <=> Xanthosine 5'-phosphate + Diphosphate (R02720, EC 3.6.1.66). Catalysed by XTP/dITP diphosphohydrolase: rdgB.
* Pantetheine <=> Pantetheine 4'-phosphate. ATP + Pantetheine <=> ADP + Pantetheine 4'-phosphate (R02971, EC 2.7.1.33). Catalysed by type I pantothenate kinase: coaA.
* 3-Mercaptolactate <=> Mercaptopyruvate. 3-Mercaptolactate + NAD+ <=> Mercaptopyruvate + NADH + H+ (R03104, EC 1.1.1.27). Catalysed by L-lactate dehydrogenase: MUK71_04235.
* UDP-N-acetylmuramoyl-L-alanine <=> UDP-N-acetylmuramate. ATP + UDP-N-acetylmuramate + L-Alanine <=> ADP + Orthophosphate + UDP-N-acetylmuramoyl-L-alanine (R03193, EC 6.3.2.8). Catalysed by UDP-N-acetylmuramate--alanine ligase: murC (MUK71_06645).
* 4-Trimethylammoniobutanal <=> 4-Trimethylammoniobutanoate. 4-Trimethylammoniobutanal + NAD+ + H2O <=> 4-Trimethylammoniobutanoate + NADH + H+ (R03283, EC 1.2.1.3). Catalysed by aldehyde dehydrogenase (NAD+): MUK71_00340.
* 2-Carboxy-2,5-dihydro-5-oxofuran-2-acetate <=> 3-Carboxy-cis,cis-muconate (R03307, EC 5.5.1.2). Catalysed by 3-carboxy-cis,cis-muconate cycloisomerase: MUK71_12800.
* 3-Carboxy-cis,cis-muconate <=> 3,4-Dihydroxybenzoate. 3,4-Dihydroxybenzoate + Oxygen <=> 3-Carboxy-cis,cis-muconate (R01631, EC 1.13.11.3). Catalysed by protocatechuate 3,4-dioxygenase, alpha subunit: pcaG (MUK71_12805); protocatechuate 3,4-dioxygenase, beta subunit: pcaH (MUK71_12810).
* 2-Carboxy-2,5-dihydro-5-oxofuran-2-acetate <=> 2-Oxo-2,3-dihydrofuran-5-acetate. 2-Carboxy-2,5-dihydro-5-oxofuran-2-acetate <=> 2-Oxo-2,3-dihydrofuran-5-acetate + CO2 (R03470, EC 4.1.1.44). Catalysed by 4-carboxymuconolactone decarboxylase: MUK71_15140; 3-oxoadipate enol-lactonase / 4-carboxymuconolactone decarboxylase: pcaC.
* Carbamate <=> Carbamoyl phosphate. ATP + Carbamate <=> ADP + Carbamoyl phosphate (R01395, EC 6.3.5.5). Catalysed by carbamoyl-phosphate synthase large subunit: carB; carbamoyl-phosphate synthase small subunit: carA.
* Glutaminyl-tRNA <=> L-Glutamyl-tRNA(Gln). Glutaminyl-tRNA + L-Glutamate + Orthophosphate + ADP <=> L-Glutamyl-tRNA(Gln) + L-Glutamine + ATP + H2O (R03905, EC 6.3.5.7). Catalysed by aspartyl-tRNA(Asn)/glutamyl-tRNA(Gln) amidotransferase subunit A: gatA (MUK71_05450); aspartyl-tRNA(Asn)/glutamyl-tRNA(Gln) amidotransferase subunit B: gatB (MUK71_05455); aspartyl-tRNA(Asn)/glutamyl-tRNA(Gln) amidotransferase subunit C: gatC (MUK71_05445).
* 2-Hydroxyglutarate <=> 2-Hydroxyglutaryl-CoA. Acetyl-CoA + 2-Hydroxyglutarate <=> Acetate + 2-Hydroxyglutaryl-CoA (R04000, EC 2.8.3.12). Catalysed by glutaconate CoA-transferase, subunit A: MUK71_03990; glutaconate CoA-transferase, subunit B: MUK71_03995.
* 4-Hydroxyphenylethanol <=> 4-Hydroxyphenylacetaldehyde. 4-Hydroxyphenylethanol + NAD+ <=> 4-Hydroxyphenylacetaldehyde + NADH + H+ (R04304, EC 1.1.1.90). Catalysed by aryl-alcohol dehydrogenase: MUK71_00915.
* Cortolone <=> Tetrahydrocortisone. Cortolone + NAD+ <=> Tetrahydrocortisone + NADH + H+ (R04831, EC 1.1.1.53). Catalysed by 3alpha(or 20beta)-hydroxysteroid dehydrogenase: MUK71_15645.
* Cortol <=> Urocortisol. Cortol + NAD+ <=> Urocortisol + NADH + H+ (R04834, EC 1.1.1.53). Catalysed by 3alpha(or 20beta)-hydroxysteroid dehydrogenase: MUK71_15645.
* Pregnanediol <=> Pregnanolone. Pregnanediol + NAD+ <=> Pregnanolone + NADH + H+ (R04847, EC 1.1.1.53). Catalysed by 3alpha(or 20beta)-hydroxysteroid dehydrogenase: MUK71_15645.
* Phenylpropanoate <=> cis-3-(Carboxy-ethyl)-3,5-cyclo-hexadiene-1,2-diol. Phenylpropanoate + Oxygen + NADH + H+ <=> cis-3-(Carboxy-ethyl)-3,5-cyclo-hexadiene-1,2-diol + NAD+ (R06782, EC 1.14.12.19). Catalysed by 3-phenylpropionate/trans-cinnamate dioxygenase ferredoxin reductase component: MUK71_14345; 3-phenylpropionate/trans-cinnamate dioxygenase ferredoxin component: MUK71_14350.
* 5-Hydroxyindoleacetaldehyde <=> 5-Hydroxyindoleacetate. 5-Hydroxyindoleacetaldehyde + NAD+ + H2O <=> 5-Hydroxyindoleacetate + H+ + NADH (R04903, EC 1.2.1.3). Catalysed by aldehyde dehydrogenase (NAD+): MUK71_00340.
* L-Selenocystathionine <=> Selenohomocysteine. L-Selenocystathionine + H2O <=> Selenohomocysteine + Ammonia + Pyruvate (R04941, EC 4.4.1.13). Catalysed by cysteine-S-conjugate beta-lyase: MUK71_12420.
* L-Selenomethionine <=> Selenomethionyl-tRNA(Met). ATP + L-Selenomethionine + tRNA(Met) <=> AMP + Diphosphate + Selenomethionyl-tRNA(Met) (R04773, EC 6.1.1.10). Catalysed by methionyl-tRNA synthetase: metG (MUK71_10735).
* trans-3-Chloroacrylic acid <=> trans-3-Chloroallyl aldehyde. trans-3-Chloroallyl aldehyde + H2O <=> trans-3-Chloroacrylic acid + 2 H+ (R05237, EC 1.2.1.3). Catalysed by aldehyde dehydrogenase (NAD+): MUK71_00340.
* trans-3-Chloroallyl aldehyde <=> trans-3-Chloro-2-propene-1-ol. trans-3-Chloro-2-propene-1-ol + NAD+ <=> trans-3-Chloroallyl aldehyde + NADH + H+ (R05233, EC 1.1.1.1). Catalysed by alcohol dehydrogenase, propanol-preferring: MUK71_02125, MUK71_14390.
* cis-3-Chloroacrylic acid <=> cis-3-Chloroallyl aldehyde. cis-3-Chloroallyl aldehyde + H2O <=> cis-3-Chloroacrylic acid + 2 H+ (R05238, EC 1.2.1.3). Catalysed by aldehyde dehydrogenase (NAD+): MUK71_00340.
* cis-3-Chloroallyl aldehyde <=> cis-3-Chloro-2-propene-1-ol. cis-3-Chloro-2-propene-1-ol + NAD+ <=> cis-3-Chloroallyl aldehyde + NADH + H+ (R05234, EC 1.1.1.1). Catalysed by alcohol dehydrogenase, propanol-preferring: MUK71_02125, MUK71_14390.
* Chloroacetic acid <=> Chloroacetaldehyde. Chloroacetaldehyde + NAD+ + H2O <=> Chloroacetic acid + NADH + H+ (R05286, EC 1.2.1.3). Catalysed by aldehyde dehydrogenase (NAD+): MUK71_00340.
* 2-Chloromaleylacetate <=> 2-Maleylacetate. 2-Chloromaleylacetate + NADH <=> 2-Maleylacetate + NAD+ + Cl- (R05355, EC 1.3.1.32). Catalysed by maleylacetate reductase: MUK71_03345.
* 4-Chlorocatechol <=> 5-Chloro-2-hydroxymuconic semialdehyde. 4-Chlorocatechol + Oxygen <=> 5-Chloro-2-hydroxymuconic semialdehyde (R05406, EC 1.13.11.2). Catalysed by catechol 2,3-dioxygenase: MUK71_10375.
* (R)-Lipoate <=> Lipoyl-AMP. ATP + (R)-Lipoate <=> Diphosphate + Lipoyl-AMP (R07770, EC 6.3.1.20). Catalysed by lipoate---protein ligase: MUK71_08675.
* Linamarin <=> Acetone cyanohydrin. Linamarin + H2O <=> Acetone cyanohydrin + beta-D-Glucose (R10040, EC 3.2.1.21). Catalysed by beta-glucosidase: MUK71_13490.
* Propan-2-ol <=> Acetone. Propan-2-ol + NAD+ <=> Acetone + NADH + H+ (R10703, EC 1.1.1.-). Catalysed by alcohol dehydrogenase: MUK71_04310; alcohol dehydrogenase: MUK71_13235.
* (S)-2-Aminobutanoate <=> 2-Oxobutanoate. (S)-2-Aminobutanoate + 2-Oxoglutarate <=> 2-Oxobutanoate + L-Glutamate (R10991, EC 2.6.1.42). Catalysed by branched-chain amino acid aminotransferase: MUK71_10695.
* (R)-Lipoate <=> Enzyme N6-(lipoyl)lysine. ATP + (R)-Lipoate + [Lipoyl-carrier protein]-L-lysine <=> Protein N6-(lipoyl)lysine + AMP + Diphosphate (R11143, EC 6.3.1.20). Catalysed by lipoate---protein ligase: MUK71_08675.
* (R)-Lipoate <=> Lipoylprotein. ATP + (R)-Lipoate + Glycine cleavage system H <=> Lipoylprotein + AMP + Diphosphate (R12433, EC 6.3.1.20). Catalysed by lipoate---protein ligase: MUK71_08675.
* Dihydrolipoate <=> Dihydrolipoyl-AMP. ATP + Dihydrolipoate <=> Dihydrolipoyl-AMP + Diphosphate (R12434). Catalysed by lipoate---protein ligase: MUK71_08675.
* Daidzin <=> Daidzein. Daidzin + H2O <=> Daidzein + beta-D-Glucose (R13051, EC 3.2.1.21). Catalysed by beta-glucosidase: MUK71_13490.

[Other genes on the map]
* atpB (MUK71_11130): F-type H+-transporting ATPase subunit a [K02108]
* atpE (MUK71_11125): F-type H+-transporting ATPase subunit c [K02110]
* atpA (MUK71_11110): F-type H+/Na+-transporting ATPase subunit alpha [K02111; EC 7.1.2.2, 7.2.2.1]
* atpD (MUK71_11100): F-type H+/Na+-transporting ATPase subunit beta [K02112; EC 7.1.2.2, 7.2.2.1]
* ctaD (MUK71_09045): cytochrome c oxidase subunit I [K02274; EC 7.1.1.9]
* ctaD (MUK71_15400): cytochrome c oxidase subunit I [K02274; EC 7.1.1.9]
* coxB (MUK71_09050): cytochrome c oxidase subunit II [K02275; EC 7.1.1.9]
* nagB (MUK71_02985): glucosamine-6-phosphate deaminase [K02564; EC 3.5.99.6]
* MUK71_06610: penicillin-binding protein 2 [K03587; EC 3.4.16.4]
* MUK71_09015: Rieske 2Fe-2S domain-containing protein [K03890; EC 7.1.1.8]
* dacB (MUK71_00440): serine-type D-Ala-D-Ala carboxypeptidase/endopeptidase (penicillin-binding protein 4) [K07259; EC 3.4.16.4, 3.4.21.-]
* MUK71_14620: glucose 1-dehydrogenase [K22969; EC 1.1.1.47]

Name of this pathway: Metabolic pathways - Arthrobacter zhangbolii
KEGG pathway azh01100

[Modules complete in this genome]
* Valine/isoleucine biosynthesis, pyruvate => valine / 2-oxobutanoate => isoleucine (M00019)
* Serine biosynthesis, glycerate-3P => serine (M00020)
* Cysteine biosynthesis, serine => cysteine (M00021)
* Shikimate pathway, phosphoenolpyruvate + erythrose-4P => chorismate (M00022)
* GABA (gamma-Aminobutyrate) shunt (M00027)
* C10-C20 isoprenoid biosynthesis, bacteria (M00364)
* C10-C20 isoprenoid biosynthesis, archaea (M00365)
* Histidine biosynthesis, PRPP => histidine (M00026)
* Ornithine biosynthesis, glutamate => ornithine (M00028)
* De novo purine biosynthesis, PRPP + glutamine => IMP (M00048)
* Adenine ribonucleotide biosynthesis, IMP => ADP,ATP (M00049)
* Pyrimidine ribonucleotide biosynthesis, UMP => UDP/UTP,CDP/CTP (M00052)
* Deoxyribonucleotide biosynthesis, ADP/GDP/CDP/UDP => dATP/dGTP/dCTP/dUTP (M00053)
* beta-Oxidation, acyl-CoA synthesis (M00086)
* Succinate dehydrogenase, prokaryotes (M00149)
* Citrate cycle, first carbon oxidation, oxaloacetate => 2-oxoglutarate (M00010)
* Citrate cycle, second carbon oxidation, 2-oxoglutarate => oxaloacetate (M00011)
* Glycolysis, core module involving three-carbon compounds (M00002)
* Gluconeogenesis, oxaloacetate => fructose-6P (M00003)
* Pentose phosphate pathway, oxidative phase, glucose-6P => ribulose-5P (M00006)
* Glycolysis (Embden-Meyerhof pathway), glucose => pyruvate (M00001)
* NAD biosynthesis, aspartate => quinolinate => NAD (M00115)
* Pentose phosphate pathway, non-oxidative phase, fructose-6P => ribose-5P (M00007)
* Proline biosynthesis, glutamate => proline (M00015)
* Lysine biosynthesis, succinyl-DAP pathway, aspartate => lysine (M00016)
* Coenzyme A biosynthesis, pantothenate => CoA (M00120)
* C5 isoprenoid biosynthesis, non-mevalonate pathway (M00096)
* Cytochrome bc1 complex respiratory unit (M00151)
* Cytochrome c oxidase, prokaryotes (M00155)
* UDP-Glc biosynthesis, Glc => UDP-Glc (M00549)
* Glycine cleavage system (M00621)
* Galactose degradation, Leloir pathway, galactose => alpha-D-glucose-1P (M00632)
* UDP-Gal biosynthesis, Gal => UDP-Gal (M00554)
* Isoleucine biosynthesis, threonine => 2-oxobutanoate => isoleucine (M00570)
* F-type ATPase, prokaryotes and chloroplasts (M00157)
* Phosphate acetyltransferase-acetate kinase pathway, acetyl-CoA => acetate (M00579)
* Leucine biosynthesis, 2-oxoisovalerate => 2-oxoisocaproate (M00432)
* Pyruvate oxidation, pyruvate => acetyl-CoA (M00307)
* Arginine biosynthesis, ornithine => arginine (M00844)
* dTDP-L-Rha biosynthesis, Glc-1P => dTDP-L-Rha (M00793)
* Lipoic acid biosynthesis, plants and bacteria, octanoyl-ACP => dihydrolipoyl-E2/H (M00881)
* Pyrimidine deoxyribonucleotide biosynthesis, UDP => dTTP (M00938)
* Proline degradation, proline => glutamate (M00970)
* UDP-GlcNAc biosynthesis, prokaryotes, Fru-6P => UDP-GlcNAc (M00909)
* Pyridoxal phosphate biosynthesis, R5P + glyceraldehyde-3P + glutamine => pyridoxal-P (M00916)
* UDP-MurNAc biosynthesis, Fru-6P => UDP-MurNAc (M00995)
* UDP-ManNAcA biosynthesis, UDP-GlcNAc => UDP-ManNAcA (M01014)
* UDP-Galf biosynthesis, UDP-Glc => UDP-Galf (M01004)
* Methylcitrate cycle (M00982)
* GDP-Man biosynthesis, Fru-6P => GDP-Man (M01000)

[Related pathways]
* Glycolysis / Gluconeogenesis; Citrate cycle (TCA cycle); Pentose phosphate pathway; Pentose and glucuronate interconversions; Fructose and mannose metabolism; Galactose metabolism; Ascorbate and aldarate metabolism; Fatty acid biosynthesis; Fatty acid degradation; Secondary bile acid biosynthesis; Ubiquinone and other terpenoid-quinone biosynthesis; Oxidative phosphorylation; Arginine biosynthesis; Purine metabolism; Pyrimidine metabolism; Alanine, aspartate and glutamate metabolism; Glycine, serine and threonine metabolism; Monobactam biosynthesis; Cysteine and methionine metabolism; Valine, leucine and isoleucine degradation; Valine, leucine and isoleucine biosynthesis; Lysine biosynthesis; Lysine degradation; Arginine and proline metabolism; Carbapenem biosynthesis; Histidine metabolism; Tyrosine metabolism; Phenylalanine metabolism; Chlorocyclohexane and chlorobenzene degradation; Benzoate degradation; Tryptophan metabolism; Phenylalanine, tyrosine and tryptophan biosynthesis; Novobiocin biosynthesis; beta-Alanine metabolism; Taurine and hypotaurine metabolism; Selenocompound metabolism; Cyanoamino acid metabolism; D-Amino acid metabolism; Glutathione metabolism; Starch and sucrose metabolism; Other glycan degradation; Other types of O-glycan biosynthesis; Mannose type O-glycan biosynthesis; Amino sugar and nucleotide sugar metabolism; Streptomycin biosynthesis; Polyketide sugar unit biosynthesis; Acarbose and validamycin biosynthesis; O-Antigen nucleotide sugar biosynthesis; Exopolysaccharide biosynthesis; Peptidoglycan biosynthesis; Teichoic acid biosynthesis; Glycerolipid metabolism; Inositol phosphate metabolism; Glycerophospholipid metabolism; alpha-Linolenic acid metabolism; Pyruvate metabolism; Xylene degradation; Toluene degradation; Chloroalkane and chloroalkene degradation; Naphthalene degradation; Aminobenzoate degradation; Glyoxylate and dicarboxylate metabolism; Nitrotoluene degradation; Propanoate metabolism; Styrene degradation; Butanoate metabolism; C5-Branched dibasic acid metabolism; One carbon pool by folate; Methane metabolism; Carbon fixation by Calvin cycle; Other carbon fixation pathways; Thiamine metabolism; Riboflavin metabolism; Vitamin B6 metabolism; Nicotinate and nicotinamide metabolism; Pantothenate and CoA biosynthesis; Biotin metabolism; Lipoic acid metabolism; Folate biosynthesis; Porphyrin metabolism; Terpenoid backbone biosynthesis; Pinene, camphor and geraniol degradation; Nitrogen metabolism; Sulfur metabolism; Degradation of flavonoids; Biosynthesis of various antibiotics; Biosynthesis of various plant secondary metabolites; Biosynthesis of unsaturated fatty acids; Biosynthesis of siderophore group nonribosomal peptides
